Path2Models BMID000000141962: Zeatin biosynthesis
Organism: Rothia mucilaginosa (strain DY-18)
1 reaction and 1 gene.
The model assigns no subsystems; reactions are grouped by the KEGG pathway of their KEGG reaction, so a group may be only a fragment of its pathway. Arrows are two-way because the pipeline did not curate directions.

reaction | equation | compartment | EC | gene rule | PMID
delta2-isopentenyl-diphosphate:tRNA isopentenyltransferase | Dimethylallyl diphosphate + polynucleotide ⇌ diphosphate(3-) + tRNA containing 6-isopentenyladenosine | intracellular | 2.5.1.75, 2.5.1.8 | RMDY18_14480 | -